# Biosynthesis of secondary metabolites - Vibrio sp. dhg (part 1 of 3)
KEGG pathway vid01110
Organism: Vibrio sp. dhg (Prokaryotes > Bacteria > other Gammaproteobacteria > Vibrio)
Derived from the reference map by orthology, which does not show that the pathway is active here.
Only part of this genome's gene assignments is listed here.
Class: Pathway map

[Heme biosynthesis, plants and bacteria, glutamate => heme (module M00121, complete in this genome)]
1. L-Glutamate <=> L-Glutamyl-tRNA(Glu). tRNA(Glu) + L-Glutamate + ATP <=> L-Glutamyl-tRNA(Glu) + Diphosphate + AMP (R05578, EC 6.1.1.17). Catalysed by glutamyl-tRNA synthetase: DBX26_03725.
2. L-Glutamyl-tRNA(Glu) <=> (S)-4-Amino-5-oxopentanoate. L-Glutamyl-tRNA(Glu) + NADPH + H+ <=> (S)-4-Amino-5-oxopentanoate + tRNA(Glu) + NADP+ (R04109, EC 1.2.1.70). Catalysed by glutamyl-tRNA reductase: DBX26_03645.
3. (S)-4-Amino-5-oxopentanoate <=> 5-Aminolevulinate. 5-Aminolevulinate <=> (S)-4-Amino-5-oxopentanoate (R02272, EC 5.4.3.8). Catalysed by glutamate-1-semialdehyde 2,1-aminomutase: hemL (DBX26_12070).
4. 5-Aminolevulinate <=> Porphobilinogen. 2 5-Aminolevulinate <=> Porphobilinogen + 2 H2O (R00036, EC 4.2.1.24). Catalysed by porphobilinogen synthase: DBX26_00275.
5. Porphobilinogen <=> Hydroxymethylbilane. 4 Porphobilinogen + H2O <=> Hydroxymethylbilane + 4 Ammonia (R00084, EC 2.5.1.61). Catalysed by hydroxymethylbilane synthase: DBX26_14910.
6. Hydroxymethylbilane <=> Uroporphyrinogen III. Hydroxymethylbilane <=> Uroporphyrinogen III + H2O (R03165, EC 4.2.1.75). Catalysed by uroporphyrinogen-III synthase: DBX26_14915.
7. Uroporphyrinogen III <=> Coproporphyrinogen III. Uroporphyrinogen III <=> Coproporphyrinogen III + 4 CO2 (R03197, EC 4.1.1.37). Catalysed by uroporphyrinogen decarboxylase: DBX26_14500.
8. Coproporphyrinogen III <=> Protoporphyrinogen IX. Coproporphyrinogen III + Oxygen <=> Protoporphyrinogen IX + 2 CO2 + 2 H2O (R03220, EC 1.3.3.3). Catalysed by coproporphyrinogen III oxidase: DBX26_15190. Alternatively: Coproporphyrinogen III + 2 S-Adenosyl-L-methionine <=> Protoporphyrinogen IX + 2 CO2 + 2 L-Methionine + 2 5'-Deoxyadenosine (R06895, EC 1.3.98.3). Catalysed by oxygen-independent coproporphyrinogen III oxidase: hemN (DBX26_00325).
9. Protoporphyrinogen IX <=> Protoporphyrin. Protoporphyrinogen IX + 3 Quinone <=> Protoporphyrin + 3 Hydroquinone (R09489, EC 1.3.5.3). Catalysed by menaquinone-dependent protoporphyrinogen oxidase: DBX26_15565.
10. Protoporphyrin <=> Heme. Protoporphyrin + Fe2+ <=> Heme + 2 H+ (R00310, EC 4.98.1.1). Catalysed by protoporphyrin/coproporphyrin ferrochelatase: DBX26_03985.

[Valine/isoleucine biosynthesis, pyruvate => valine / 2-oxobutanoate => isoleucine (module M00019, complete in this genome)]
1. Pyruvate <=> (S)-2-Acetolactate. (S)-2-Acetolactate + CO2 <=> 2 Pyruvate (R00226, EC 2.2.1.6). Catalysed by acetolactate synthase I/II/III large subunit: DBX26_01600, DBX26_15310; acetolactate synthase I/III small subunit: DBX26_01605; acetolactate synthase II small subunit: DBX26_15315.
2. (S)-2-Acetolactate <=> 3-Hydroxy-3-methyl-2-oxobutanoic acid (R05071, EC 1.1.1.86). Catalysed by ketol-acid reductoisomerase: DBX26_15605.
3. 3-Hydroxy-3-methyl-2-oxobutanoic acid <=> (R)-2,3-Dihydroxy-3-methylbutanoate. (R)-2,3-Dihydroxy-3-methylbutanoate + NADP+ <=> 3-Hydroxy-3-methyl-2-oxobutanoic acid + NADPH + H+ (R04440, EC 1.1.1.86). Catalysed by ketol-acid reductoisomerase: DBX26_15605.
- Alternative to steps 2-3: (S)-2-Acetolactate => (R)-2,3-Dihydroxy-3-methylbutanoate. (R)-2,3-Dihydroxy-3-methylbutanoate + NADP+ <=> (S)-2-Acetolactate + NADPH + H+ (R04439, EC 1.1.1.86). Catalysed by ketol-acid reductoisomerase: DBX26_15605.
4. (R)-2,3-Dihydroxy-3-methylbutanoate <=> 3-Methyl-2-oxobutanoic acid. (R)-2,3-Dihydroxy-3-methylbutanoate <=> 3-Methyl-2-oxobutanoic acid + H2O (R04441, EC 4.2.1.9). Catalysed by dihydroxy-acid dehydratase: DBX26_15320.
5. 3-Methyl-2-oxobutanoic acid <=> L-Valine. L-Valine + 2-Oxoglutarate <=> 3-Methyl-2-oxobutanoic acid + L-Glutamate (R01214, EC 2.6.1.42). Catalysed by branched-chain amino acid aminotransferase: DBX26_16175.
6. New starting compound: 2-Oxobutanoate <=> (S)-2-Aceto-2-hydroxybutanoate. Pyruvate + 2-Oxobutanoate <=> (S)-2-Aceto-2-hydroxybutanoate + CO2 (R08648, EC 2.2.1.6). Catalysed by acetolactate synthase I/II/III large subunit: DBX26_01600, DBX26_15310; acetolactate synthase I/III small subunit: DBX26_01605; acetolactate synthase II small subunit: DBX26_15315.
7. (S)-2-Aceto-2-hydroxybutanoate <=> (R)-3-Hydroxy-3-methyl-2-oxopentanoate (R05069, EC 1.1.1.86). Catalysed by ketol-acid reductoisomerase: DBX26_15605.
8. (R)-3-Hydroxy-3-methyl-2-oxopentanoate <=> (R)-2,3-Dihydroxy-3-methylpentanoate. (R)-2,3-Dihydroxy-3-methylpentanoate + NADP+ <=> (R)-3-Hydroxy-3-methyl-2-oxopentanoate + NADPH + H+ (R05068, EC 1.1.1.86). Catalysed by ketol-acid reductoisomerase: DBX26_15605.
9. (R)-2,3-Dihydroxy-3-methylpentanoate <=> (S)-3-Methyl-2-oxopentanoic acid. (R)-2,3-Dihydroxy-3-methylpentanoate <=> (S)-3-Methyl-2-oxopentanoic acid + H2O (R05070, EC 4.2.1.9). Catalysed by dihydroxy-acid dehydratase: DBX26_15320.
10. (S)-3-Methyl-2-oxopentanoic acid <=> L-Isoleucine. L-Isoleucine + 2-Oxoglutarate <=> (S)-3-Methyl-2-oxopentanoic acid + L-Glutamate (R02199, EC 2.6.1.42). Catalysed by branched-chain amino acid aminotransferase: DBX26_16175.

[Histidine biosynthesis, PRPP => histidine (module M00026, complete in this genome)]
1. 5-Phospho-alpha-D-ribose 1-diphosphate <=> 1-(5-Phospho-D-ribosyl)-ATP. 1-(5-Phospho-D-ribosyl)-ATP + Diphosphate <=> ATP + 5-Phospho-alpha-D-ribose 1-diphosphate (R01071, EC 2.4.2.17). Catalysed by ATP phosphoribosyltransferase: DBX26_05530.
2. 1-(5-Phospho-D-ribosyl)-ATP <=> Phosphoribosyl-AMP. 1-(5-Phospho-D-ribosyl)-ATP + H2O <=> Phosphoribosyl-AMP + Diphosphate (R04035, EC 3.6.1.31). Catalysed by phosphoribosyl-AMP cyclohydrolase / phosphoribosyl-ATP pyrophosphohydrolase: DBX26_05565.
3. Phosphoribosyl-AMP <=> 5-(5-Phospho-D-ribosylaminoformimino)-1-(5-phosphoribosyl)-imidazole-4-carboxamide. Phosphoribosyl-AMP + H2O <=> 5-(5-Phospho-D-ribosylaminoformimino)-1-(5-phosphoribosyl)-imidazole-4-carboxamide (R04037, EC 3.5.4.19). Catalysed by phosphoribosyl-AMP cyclohydrolase / phosphoribosyl-ATP pyrophosphohydrolase: DBX26_05565.
4. 5-(5-Phospho-D-ribosylaminoformimino)-1-(5-phosphoribosyl)-imidazole-4-carboxamide <=> N-(5'-Phospho-D-1'-ribulosylformimino)-5-amino-1-(5''-phospho-D-ribosyl)-4-imidazolecarboxamide (R04640, EC 5.3.1.16). Catalysed by phosphoribosylformimino-5-aminoimidazole carboxamide ribotide isomerase: hisA (DBX26_05555).
5. N-(5'-Phospho-D-1'-ribulosylformimino)-5-amino-1-(5''-phospho-D-ribosyl)-4-imidazolecarboxamide <=> D-erythro-1-(Imidazol-4-yl)glycerol 3-phosphate. N-(5'-Phospho-D-1'-ribulosylformimino)-5-amino-1-(5''-phospho-D-ribosyl)-4-imidazolecarboxamide + L-Glutamine <=> D-erythro-1-(Imidazol-4-yl)glycerol 3-phosphate + 1-(5'-Phosphoribosyl)-5-amino-4-imidazolecarboxamide + L-Glutamate (R04558, EC 4.3.2.10). Catalysed by imidazole glycerol-phosphate synthase subunit HisF: hisF (DBX26_05560); imidazole glycerol-phosphate synthase subunit HisH: hisH (DBX26_05550).
6. D-erythro-1-(Imidazol-4-yl)glycerol 3-phosphate <=> 3-(Imidazol-4-yl)-2-oxopropyl phosphate. D-erythro-1-(Imidazol-4-yl)glycerol 3-phosphate <=> 3-(Imidazol-4-yl)-2-oxopropyl phosphate + H2O (R03457, EC 4.2.1.19). Catalysed by imidazoleglycerol-phosphate dehydratase / histidinol-phosphatase: DBX26_05545.
7. 3-(Imidazol-4-yl)-2-oxopropyl phosphate <=> L-Histidinol phosphate. L-Histidinol phosphate + 2-Oxoglutarate <=> 3-(Imidazol-4-yl)-2-oxopropyl phosphate + L-Glutamate (R03243, EC 2.6.1.9). Catalysed by histidinol-phosphate aminotransferase: DBX26_05540, DBX26_19765.
8. L-Histidinol phosphate <=> L-Histidinol. L-Histidinol phosphate + H2O <=> L-Histidinol + Orthophosphate (R03013, EC 3.1.3.15). Catalysed by imidazoleglycerol-phosphate dehydratase / histidinol-phosphatase: DBX26_05545.
9. L-Histidinol <=> L-Histidinal. L-Histidinol + NAD+ <=> L-Histidinal + NADH + H+ (R03012, EC 1.1.1.23). Catalysed by histidinol dehydrogenase: hisD (DBX26_05535).
10. L-Histidinal <=> L-Histidine. L-Histidinal + H2O + NAD+ <=> L-Histidine + NADH + H+ (R01163, EC 1.1.1.23). Catalysed by histidinol dehydrogenase: hisD.

[Riboflavin biosynthesis, plants and bacteria, GTP => riboflavin/FMN/FAD (module M00125, complete in this genome)]
1. GTP <=> 2,5-Diamino-6-(5-phospho-D-ribosylamino)pyrimidin-4(3H)-one. GTP + 4 H2O <=> Formate + 2,5-Diamino-6-(5-phospho-D-ribosylamino)pyrimidin-4(3H)-one + 2 Orthophosphate (R00425, EC 3.5.4.25). Catalysed by GTP cyclohydrolase II: DBX26_08975; 3,4-dihydroxy 2-butanone 4-phosphate synthase / GTP cyclohydrolase II: ribB (DBX26_03255).
2. 2,5-Diamino-6-(5-phospho-D-ribosylamino)pyrimidin-4(3H)-one <=> 5-Amino-6-(5'-phosphoribosylamino)uracil. 2,5-Diamino-6-(5-phospho-D-ribosylamino)pyrimidin-4(3H)-one + H2O <=> 5-Amino-6-(5'-phosphoribosylamino)uracil + Ammonia (R03459, EC 3.5.4.26). Catalysed by diaminohydroxyphosphoribosylaminopyrimidine deaminase / 5-amino-6-(5-phosphoribosylamino)uracil reductase: ribD (DBX26_03245).
3. 5-Amino-6-(5'-phosphoribosylamino)uracil <=> 5-Amino-6-(5'-phospho-D-ribitylamino)uracil. 5-Amino-6-(5'-phospho-D-ribitylamino)uracil + NADP+ <=> 5-Amino-6-(5'-phosphoribosylamino)uracil + NADPH + H+ (R03458, EC 1.1.1.193). Catalysed by diaminohydroxyphosphoribosylaminopyrimidine deaminase / 5-amino-6-(5-phosphoribosylamino)uracil reductase: ribD.
4. 5-Amino-6-(5'-phospho-D-ribitylamino)uracil <=> 5-Amino-6-(1-D-ribitylamino)uracil. 5-Amino-6-(5'-phospho-D-ribitylamino)uracil + H2O <=> 5-Amino-6-(1-D-ribitylamino)uracil + Orthophosphate (R07280, EC 3.1.3.104). Catalysed by FMN hydrolase / 5-amino-6-(5-phospho-D-ribitylamino)uracil phosphatase: DBX26_14870.
5. New starting compound: D-Ribulose 5-phosphate <=> L-3,4-Dihydroxybutan-2-one 4-phosphate. D-Ribulose 5-phosphate <=> L-3,4-Dihydroxybutan-2-one 4-phosphate + Formate (R07281, EC 4.1.99.12). Catalysed by 3,4-dihydroxy 2-butanone 4-phosphate synthase: DBX26_19445; 3,4-dihydroxy 2-butanone 4-phosphate synthase / GTP cyclohydrolase II: ribB.
6. 5-Amino-6-(1-D-ribitylamino)uracil + L-3,4-Dihydroxybutan-2-one 4-phosphate <=> 6,7-Dimethyl-8-(D-ribityl)lumazine. 5-Amino-6-(1-D-ribitylamino)uracil + L-3,4-Dihydroxybutan-2-one 4-phosphate <=> 6,7-Dimethyl-8-(D-ribityl)lumazine + 2 H2O + Orthophosphate (R04457, EC 2.5.1.78). Catalysed by 6,7-dimethyl-8-ribityllumazine synthase: DBX26_03260.
7. 6,7-Dimethyl-8-(D-ribityl)lumazine <=> Riboflavin. 2 6,7-Dimethyl-8-(D-ribityl)lumazine <=> Riboflavin + 5-Amino-6-(1-D-ribitylamino)uracil (R00066, EC 2.5.1.9). Catalysed by riboflavin synthase: DBX26_03250, DBX26_07215.
8. Riboflavin <=> FMN. ATP + Riboflavin <=> ADP + FMN (R00549, EC 2.7.1.26). Catalysed by riboflavin kinase / FMN adenylyltransferase: DBX26_02470.
9. FMN <=> FAD. ATP + FMN <=> Diphosphate + FAD (R00161, EC 2.7.7.2). Catalysed by riboflavin kinase / FMN adenylyltransferase: DBX26_02470.

[Menaquinone biosynthesis, chorismate (+ polyprenyl-PP) => menaquinol (module M00116, complete in this genome)]
1. Chorismate <=> Isochorismate (R01717, EC 5.4.4.2). Catalysed by isochorismate synthase: DBX26_04320; menaquinone-specific isochorismate synthase: DBX26_04510.
2. Isochorismate <=> 2-Succinyl-5-enolpyruvyl-6-hydroxy-3-cyclohexene-1-carboxylate. Isochorismate + 2-Oxoglutarate <=> 2-Succinyl-5-enolpyruvyl-6-hydroxy-3-cyclohexene-1-carboxylate + CO2 (R08165, EC 2.2.1.9). Catalysed by 2-succinyl-5-enolpyruvyl-6-hydroxy-3-cyclohexene-1-carboxylate synthase: DBX26_04515.
3. 2-Succinyl-5-enolpyruvyl-6-hydroxy-3-cyclohexene-1-carboxylate <=> (1R,6R)-6-Hydroxy-2-succinylcyclohexa-2,4-diene-1-carboxylate. 2-Succinyl-5-enolpyruvyl-6-hydroxy-3-cyclohexene-1-carboxylate <=> (1R,6R)-6-Hydroxy-2-succinylcyclohexa-2,4-diene-1-carboxylate + Pyruvate (R08166, EC 4.2.99.20). Catalysed by 2-succinyl-6-hydroxy-2,4-cyclohexadiene-1-carboxylate synthase: DBX26_04520.
4. (1R,6R)-6-Hydroxy-2-succinylcyclohexa-2,4-diene-1-carboxylate <=> 2-Succinylbenzoate. 2-Succinylbenzoate + H2O <=> (1R,6R)-6-Hydroxy-2-succinylcyclohexa-2,4-diene-1-carboxylate (R04031, EC 4.2.1.113). Catalysed by o-succinylbenzoate synthase: DBX26_04530.
5. 2-Succinylbenzoate <=> 2-Succinylbenzoyl-CoA. ATP + 2-Succinylbenzoate + CoA <=> AMP + Diphosphate + 2-Succinylbenzoyl-CoA (R04030, EC 6.2.1.26). Catalysed by o-succinylbenzoate---CoA ligase: DBX26_04535.
6. 2-Succinylbenzoyl-CoA <=> 1,4-Dihydroxy-2-naphthoyl-CoA. 2-Succinylbenzoyl-CoA <=> 1,4-Dihydroxy-2-naphthoyl-CoA + H2O (R07263, EC 4.1.3.36). Catalysed by naphthoate synthase: DBX26_04525.
7. 1,4-Dihydroxy-2-naphthoyl-CoA <=> 1,4-Dihydroxy-2-naphthoate. 1,4-Dihydroxy-2-naphthoyl-CoA + H2O <=> 1,4-Dihydroxy-2-naphthoate + CoA (R07262, EC 3.1.2.28). Catalysed by 1,4-dihydroxy-2-naphthoyl-CoA hydrolase: DBX26_16480.
8. 1,4-Dihydroxy-2-naphthoate + all-trans-Polyprenyl diphosphate <=> Demethylmenaquinol. all-trans-Polyprenyl diphosphate + 1,4-Dihydroxy-2-naphthoate <=> Demethylmenaquinol + Diphosphate + CO2 (R10757, EC 2.5.1.74). Catalysed by 1,4-dihydroxy-2-naphthoate polyprenyltransferase: DBX26_01115.
9. Demethylmenaquinol <=> Menaquinol. Demethylmenaquinol + S-Adenosyl-L-methionine <=> Menaquinol + S-Adenosyl-L-homocysteine (R09736, EC 2.1.1.163). Catalysed by demethylmenaquinone methyltransferase / 2-methoxy-6-polyprenyl-1,4-benzoquinol methylase: DBX26_00230.

[C5 isoprenoid biosynthesis, non-mevalonate pathway (module M00096, complete in this genome)]
1. D-Glyceraldehyde 3-phosphate + Pyruvate <=> 1-Deoxy-D-xylulose 5-phosphate. Pyruvate + D-Glyceraldehyde 3-phosphate <=> 1-Deoxy-D-xylulose 5-phosphate + CO2 (R05636, EC 2.2.1.7). Catalysed by 1-deoxy-D-xylulose-5-phosphate synthase: DBX26_03280.
2. 1-Deoxy-D-xylulose 5-phosphate <=> 2-C-Methyl-D-erythritol 4-phosphate. 2-C-Methyl-D-erythritol 4-phosphate + NADP+ <=> 1-Deoxy-D-xylulose 5-phosphate + NADPH + H+ (R05688, EC 1.1.1.267). Catalysed by 1-deoxy-D-xylulose-5-phosphate reductoisomerase: DBX26_10800.
3. 2-C-Methyl-D-erythritol 4-phosphate <=> 4-(Cytidine 5'-diphospho)-2-C-methyl-D-erythritol. 2-C-Methyl-D-erythritol 4-phosphate + CTP <=> 4-(Cytidine 5'-diphospho)-2-C-methyl-D-erythritol + Diphosphate (R05633, EC 2.7.7.60). Catalysed by 2-C-methyl-D-erythritol 4-phosphate cytidylyltransferase: DBX26_12540.
4. 4-(Cytidine 5'-diphospho)-2-C-methyl-D-erythritol <=> 2-Phospho-4-(cytidine 5'-diphospho)-2-C-methyl-D-erythritol. 4-(Cytidine 5'-diphospho)-2-C-methyl-D-erythritol + ATP <=> 2-Phospho-4-(cytidine 5'-diphospho)-2-C-methyl-D-erythritol + ADP (R05634, EC 2.7.1.148). Catalysed by 4-diphosphocytidyl-2-C-methyl-D-erythritol kinase: DBX26_03635.
5. 2-Phospho-4-(cytidine 5'-diphospho)-2-C-methyl-D-erythritol <=> 2-C-Methyl-D-erythritol 2,4-cyclodiphosphate. 2-Phospho-4-(cytidine 5'-diphospho)-2-C-methyl-D-erythritol <=> 2-C-Methyl-D-erythritol 2,4-cyclodiphosphate + CMP (R05637, EC 4.6.1.12). Catalysed by 2-C-methyl-D-erythritol 2,4-cyclodiphosphate synthase: DBX26_12535.
6. 2-C-Methyl-D-erythritol 2,4-cyclodiphosphate <=> 1-Hydroxy-2-methyl-2-butenyl 4-diphosphate. 2-C-Methyl-D-erythritol 2,4-cyclodiphosphate + 2 Reduced ferredoxin <=> 1-Hydroxy-2-methyl-2-butenyl 4-diphosphate + H2O + 2 Oxidized ferredoxin (R08689, EC 1.17.7.1). Catalysed by (E)-4-hydroxy-3-methylbut-2-enyl-diphosphate synthase: DBX26_02885. Alternatively: 1-Hydroxy-2-methyl-2-butenyl 4-diphosphate + H2O + Oxidized flavodoxin <=> 2-C-Methyl-D-erythritol 2,4-cyclodiphosphate + Reduced flavodoxin (R10859, EC 1.17.7.3). Catalysed by (E)-4-hydroxy-3-methylbut-2-enyl-diphosphate synthase: DBX26_02885.
7. 1-Hydroxy-2-methyl-2-butenyl 4-diphosphate <=> Isopentenyl diphosphate. 1-Hydroxy-2-methyl-2-butenyl 4-diphosphate + 2 Reduced ferredoxin + 2 H+ <=> Isopentenyl diphosphate + 2 Oxidized ferredoxin + H2O (R05884, EC 1.17.7.4). Catalysed by 4-hydroxy-3-methylbut-2-en-1-yl diphosphate reductase: DBX26_02490.
8. Isopentenyl diphosphate <=> Dimethylallyl diphosphate (R01123, EC 5.3.3.2). Catalysed by isopentenyl-diphosphate Delta-isomerase: DBX26_20160.

[Ubiquinone biosynthesis, prokaryotes, chorismate (+ polyprenyl-PP) => ubiquinol (module M00117, complete in this genome)]
1. Chorismate <=> 4-Hydroxybenzoate. 4-Hydroxybenzoate + Pyruvate <=> Chorismate (R01302, EC 4.1.3.40). Catalysed by chorismate lyase: DBX26_14730.
2. 4-Hydroxybenzoate + all-trans-Polyprenyl diphosphate <=> 4-Hydroxy-3-polyprenylbenzoate. all-trans-Polyprenyl diphosphate + 4-Hydroxybenzoate <=> 4-Hydroxy-3-polyprenylbenzoate + Diphosphate (R05000, EC 2.5.1.39). Catalysed by 4-hydroxybenzoate polyprenyltransferase: ubiA (DBX26_14725).
3. 4-Hydroxy-3-polyprenylbenzoate <=> 2-Polyprenylphenol. 2-Polyprenylphenol + CO2 <=> 4-Hydroxy-3-polyprenylbenzoate (R04985, EC 4.1.1.98). Catalysed by 4-hydroxy-3-polyprenylbenzoate decarboxylase: DBX26_14975; flavin prenyltransferase: DBX26_01425.
4. 2-Polyprenylphenol <=> 2-Polyprenyl-6-hydroxyphenol. 2-Polyprenylphenol + NADPH + H+ + Oxygen <=> 2-Polyprenyl-6-hydroxyphenol + NADP+ + H2O (R08768, EC 1.14.13.240). Catalysed by 2-polyprenylphenol 6-hydroxylase: DBX26_12675.
5. 2-Polyprenyl-6-hydroxyphenol <=> 2-Polyprenyl-6-methoxyphenol. 2-Polyprenyl-6-hydroxyphenol + S-Adenosyl-L-methionine <=> 2-Polyprenyl-6-methoxyphenol + S-Adenosyl-L-homocysteine (R08769, EC 2.1.1.222). Catalysed by 2-polyprenyl-6-hydroxyphenyl methylase / 3-demethylubiquinone-9 3-methyltransferase: DBX26_08990.
6. 2-Polyprenyl-6-methoxyphenol <=> 2-Methoxy-6-all-trans-polyprenyl-1,4-benzoquinol. Reaction R12658.
7. 2-Methoxy-6-all-trans-polyprenyl-1,4-benzoquinol <=> 5-Methoxy-2-methyl-3-(all-trans-polyprenyl)benzene-1,4-diol. S-Adenosyl-L-methionine + 2-Methoxy-6-all-trans-polyprenyl-1,4-benzoquinol <=> S-Adenosyl-L-homocysteine + 5-Methoxy-2-methyl-3-(all-trans-polyprenyl)benzene-1,4-diol (R09737, EC 2.1.1.201). Catalysed by demethylmenaquinone methyltransferase / 2-methoxy-6-polyprenyl-1,4-benzoquinol methylase: DBX26_00230.
8. 5-Methoxy-2-methyl-3-(all-trans-polyprenyl)benzene-1,4-diol <=> 3-Demethylubiquinol. 5-Methoxy-2-methyl-3-(all-trans-polyprenyl)benzene-1,4-diol + Reduced acceptor + Oxygen <=> 3-Demethylubiquinol + Acceptor + H2O (R12067, EC 1.14.99.60). Catalysed by 3-demethoxyubiquinol 3-hydroxylase: DBX26_03510.
9. 3-Demethylubiquinol <=> Ubiquinol. S-Adenosyl-L-methionine + 3-Demethylubiquinol <=> S-Adenosyl-L-homocysteine + Ubiquinol (R12657, EC 2.1.1.64). Catalysed by 2-polyprenyl-6-hydroxyphenyl methylase / 3-demethylubiquinone-9 3-methyltransferase: DBX26_08990.

[Shikimate pathway, phosphoenolpyruvate + erythrose-4P => chorismate (module M00022, complete in this genome)]
1. Phosphoenolpyruvate + D-Erythrose 4-phosphate <=> 2-Dehydro-3-deoxy-D-arabino-heptonate 7-phosphate. Phosphoenolpyruvate + D-Erythrose 4-phosphate + H2O <=> 2-Dehydro-3-deoxy-D-arabino-heptonate 7-phosphate + Orthophosphate (R01826, EC 2.5.1.54). Catalysed by 3-deoxy-7-phosphoheptulonate synthase: DBX26_02535, DBX26_07735, DBX26_19150.
2. 2-Dehydro-3-deoxy-D-arabino-heptonate 7-phosphate <=> 3-Dehydroquinate. 2-Dehydro-3-deoxy-D-arabino-heptonate 7-phosphate <=> 3-Dehydroquinate + Orthophosphate (R03083, EC 4.2.3.4). Catalysed by 3-dehydroquinate synthase: DBX26_13685.
3. 3-Dehydroquinate <=> 3-Dehydroshikimate. 3-Dehydroquinate <=> 3-Dehydroshikimate + H2O (R03084, EC 4.2.1.10). Catalysed by 3-dehydroquinate dehydratase II: aroQ (DBX26_14335), aroQ (DBX26_18410).
4. 3-Dehydroshikimate <=> Shikimate. Shikimate + NADP+ <=> 3-Dehydroshikimate + NADPH + H+ (R02413, EC 1.1.1.25). Catalysed by shikimate dehydrogenase: DBX26_15185.
5. Shikimate <=> Shikimate 3-phosphate. ATP + Shikimate <=> ADP + Shikimate 3-phosphate (R02412, EC 2.7.1.71). Catalysed by shikimate kinase: DBX26_13690.
6. Shikimate 3-phosphate <=> 5-O-(1-Carboxyvinyl)-3-phosphoshikimate. Phosphoenolpyruvate + Shikimate 3-phosphate <=> Orthophosphate + 5-O-(1-Carboxyvinyl)-3-phosphoshikimate (R03460, EC 2.5.1.19). Catalysed by 3-phosphoshikimate 1-carboxyvinyltransferase: aroA (DBX26_05020).
7. 5-O-(1-Carboxyvinyl)-3-phosphoshikimate <=> Chorismate. 5-O-(1-Carboxyvinyl)-3-phosphoshikimate <=> Chorismate + Orthophosphate (R01714, EC 4.2.3.5). Catalysed by chorismate synthase: DBX26_10245.

[Tryptophan biosynthesis, chorismate => tryptophan (module M00023, complete in this genome)]
1. Chorismate <=> Anthranilate. Chorismate + Ammonia <=> Anthranilate + Pyruvate + H2O (R00985, EC 4.1.3.27). Catalysed by anthranilate synthase component I: DBX26_09140; anthranilate synthase component II: DBX26_09145. Alternatively: Chorismate + L-Glutamine <=> Anthranilate + Pyruvate + L-Glutamate (R00986, EC 4.1.3.27). Catalysed by anthranilate synthase component I: DBX26_09140; anthranilate synthase component II: DBX26_09145.
2. Anthranilate <=> N-(5-Phospho-D-ribosyl)anthranilate. N-(5-Phospho-D-ribosyl)anthranilate + Diphosphate <=> Anthranilate + 5-Phospho-alpha-D-ribose 1-diphosphate (R01073, EC 2.4.2.18). Catalysed by anthranilate phosphoribosyltransferase: trpD (DBX26_09150).
3. N-(5-Phospho-D-ribosyl)anthranilate <=> 1-(2-Carboxyphenylamino)-1-deoxy-D-ribulose 5-phosphate (R03509, EC 5.3.1.24). Catalysed by indole-3-glycerol phosphate synthase / phosphoribosylanthranilate isomerase: DBX26_09155.
4. 1-(2-Carboxyphenylamino)-1-deoxy-D-ribulose 5-phosphate <=> Indoleglycerol phosphate. 1-(2-Carboxyphenylamino)-1-deoxy-D-ribulose 5-phosphate <=> Indoleglycerol phosphate + CO2 + H2O (R03508, EC 4.1.1.48). Catalysed by indole-3-glycerol phosphate synthase / phosphoribosylanthranilate isomerase: DBX26_09155.
5. Indoleglycerol phosphate <=> L-Tryptophan. L-Serine + Indoleglycerol phosphate <=> L-Tryptophan + D-Glyceraldehyde 3-phosphate + H2O (R02722, EC 4.2.1.20). Catalysed by tryptophan synthase alpha chain: DBX26_09165; tryptophan synthase beta chain: trpB (DBX26_09160), trpB (DBX26_23705).

[Glyoxylate cycle (module M00012, complete in this genome)]
1. Acetyl-CoA + Oxaloacetate <=> Citrate. Citrate + CoA <=> Acetyl-CoA + H2O + Oxaloacetate (R00351, EC 2.3.3.1, 2.3.3.5). Catalysed by citrate synthase: gltA (DBX26_04075); 2-methylcitrate synthase: DBX26_07915.
2. Citrate <=> cis-Aconitate. Citrate <=> cis-Aconitate + H2O (R01325, EC 4.2.1.3). Catalysed by aconitate hydratase 2 / 2-methylisocitrate dehydratase: acnB (DBX26_12190); aconitate hydratase A / 2-methylisocitrate dehydratase: acnA (DBX26_18895).
3. cis-Aconitate <=> Isocitrate. Isocitrate <=> cis-Aconitate + H2O (R01900, EC 4.2.1.3). Catalysed by aconitate hydratase 2 / 2-methylisocitrate dehydratase: acnB; aconitate hydratase A / 2-methylisocitrate dehydratase: acnA.
4. Isocitrate <=> Glyoxylate. Isocitrate <=> Succinate + Glyoxylate (R00479, EC 4.1.3.1). Catalysed by isocitrate/methylisocitrate lyase: DBX26_02775.
5. Acetyl-CoA + Glyoxylate <=> (S)-Malate. (S)-Malate + CoA <=> Acetyl-CoA + H2O + Glyoxylate (R00472, EC 2.3.3.9). Catalysed by malate synthase: DBX26_02770.
6. (S)-Malate <=> Oxaloacetate. (S)-Malate + NAD+ <=> Oxaloacetate + NADH + H+ (R00342, EC 1.1.1.37). Catalysed by malate dehydrogenase: DBX26_01465.

[Threonine biosynthesis, aspartate => homoserine => threonine (module M00018, complete in this genome)]
1. L-Aspartate <=> 4-Phospho-L-aspartate. ATP + L-Aspartate <=> ADP + 4-Phospho-L-aspartate (R00480, EC 2.7.2.4). Catalysed by aspartate kinase: DBX26_08035, DBX26_12480, DBX26_13505; bifunctional aspartokinase / homoserine dehydrogenase 1: DBX26_02295; bifunctional aspartokinase / homoserine dehydrogenase 2: metL (DBX26_13775).
2. 4-Phospho-L-aspartate <=> L-Aspartate 4-semialdehyde. L-Aspartate 4-semialdehyde + Orthophosphate + NADP+ <=> 4-Phospho-L-aspartate + NADPH + H+ (R02291, EC 1.2.1.11). Catalysed by aspartate-semialdehyde dehydrogenase: asd (DBX26_09910), DBX26_10180.
3. L-Aspartate 4-semialdehyde <=> L-Homoserine. L-Homoserine + NAD+ <=> L-Aspartate 4-semialdehyde + NADH + H+ (R01773, EC 1.1.1.3). Catalysed by bifunctional aspartokinase / homoserine dehydrogenase 1: DBX26_02295; bifunctional aspartokinase / homoserine dehydrogenase 2: metL. Alternatively: L-Homoserine + NADP+ <=> L-Aspartate 4-semialdehyde + NADPH + H+ (R01775, EC 1.1.1.3). Catalysed by bifunctional aspartokinase / homoserine dehydrogenase 1: DBX26_02295; bifunctional aspartokinase / homoserine dehydrogenase 2: metL.
4. L-Homoserine <=> O-Phospho-L-homoserine. ATP + L-Homoserine <=> ADP + O-Phospho-L-homoserine (R01771, EC 2.7.1.39). Catalysed by homoserine kinase: DBX26_02300.
5. O-Phospho-L-homoserine <=> L-Threonine. O-Phospho-L-homoserine + H2O <=> L-Threonine + Orthophosphate (R01466, EC 4.2.3.1). Catalysed by threonine synthase: DBX26_02305.

[Leucine biosynthesis, 2-oxoisovalerate => 2-oxoisocaproate (module M00432, complete in this genome)]
1. 3-Methyl-2-oxobutanoic acid + Acetyl-CoA <=> alpha-Isopropylmalate. alpha-Isopropylmalate + CoA <=> Acetyl-CoA + 3-Methyl-2-oxobutanoic acid + H2O (R01213, EC 2.3.3.13). Catalysed by 2-isopropylmalate synthase: DBX26_01565.
2. alpha-Isopropylmalate <=> (2R,3S)-3-Isopropylmalate. alpha-Isopropylmalate <=> 2-Isopropylmaleate + H2O (R03968, EC 4.2.1.33). Catalysed by 3-isopropylmalate/(R)-2-methylmalate dehydratase large subunit: leuC (DBX26_01555); 3-isopropylmalate/(R)-2-methylmalate dehydratase small subunit: leuD (DBX26_01550). Then: (2R,3S)-3-Isopropylmalate <=> 2-Isopropylmaleate + H2O (R04001, EC 4.2.1.33). Catalysed by 3-isopropylmalate/(R)-2-methylmalate dehydratase large subunit: leuC; 3-isopropylmalate/(R)-2-methylmalate dehydratase small subunit: leuD.
3. (2R,3S)-3-Isopropylmalate => 4-Methyl-2-oxopentanoate. (2R,3S)-3-Isopropylmalate + NAD+ <=> (2S)-2-Isopropyl-3-oxosuccinate + NADH + H+ (R04426, EC 1.1.1.85). Catalysed by 3-isopropylmalate dehydrogenase: leuB (DBX26_01560). Then: 4-Methyl-2-oxopentanoate + CO2 <=> (2S)-2-Isopropyl-3-oxosuccinate (R01652). Non-enzymatic.

[Phenylalanine biosynthesis, chorismate => phenylpyruvate => phenylalanine (module M00024, complete in this genome)]
1. Chorismate <=> Prephenate (R01715, EC 5.4.99.5). Catalysed by chorismate mutase / prephenate dehydratase: pheA (DBX26_02570); chorismate mutase / prephenate dehydrogenase: tyrA (DBX26_02540).
2. Prephenate <=> Phenylpyruvate. Prephenate <=> Phenylpyruvate + H2O + CO2 (R01373, EC 4.2.1.51, 4.2.1.91). Catalysed by cyclohexadienyl dehydratase: DBX26_15340; chorismate mutase / prephenate dehydratase: pheA.
3. Phenylpyruvate <=> L-Phenylalanine. L-Phenylalanine + 2-Oxoglutarate <=> Phenylpyruvate + L-Glutamate (R00694, EC 2.6.1.1, 2.6.1.57, 2.6.1.9). Catalysed by aspartate aminotransferase: DBX26_16725; histidinol-phosphate aminotransferase: DBX26_05540, DBX26_19765; aromatic-amino-acid transaminase: DBX26_08870, DBX26_22490.

[Cysteine biosynthesis, serine => cysteine (module M00021, complete in this genome)]
1. L-Serine <=> O-Acetyl-L-serine. L-Serine + Acetyl-CoA <=> O-Acetyl-L-serine + CoA (R00586, EC 2.3.1.30). Catalysed by serine O-acetyltransferase: DBX26_00955, DBX26_14140.
2. O-Acetyl-L-serine + Hydrogen sulfide <=> L-Cysteine. O-Acetyl-L-serine + Hydrogen sulfide <=> L-Cysteine + Acetate (R00897, EC 2.5.1.47). Catalysed by cysteine synthase: cysK (DBX26_03865), DBX26_04605.

[C10-C20 isoprenoid biosynthesis, bacteria (module M00364, complete in this genome)]
1. Dimethylallyl diphosphate + Isopentenyl diphosphate <=> Geranyl diphosphate. Dimethylallyl diphosphate + Isopentenyl diphosphate <=> Diphosphate + Geranyl diphosphate (R01658, EC 2.5.1.1). Catalysed by farnesyl diphosphate synthase: DBX26_03285.
2. Geranyl diphosphate + Isopentenyl diphosphate <=> trans,trans-Farnesyl diphosphate. Geranyl diphosphate + Isopentenyl diphosphate <=> Diphosphate + trans,trans-Farnesyl diphosphate (R02003, EC 2.5.1.10). Catalysed by farnesyl diphosphate synthase: DBX26_03285.
3. trans,trans-Farnesyl diphosphate + Isopentenyl diphosphate <=> Geranylgeranyl diphosphate. Reaction R02061.

[Ubiquinone biosynthesis, O2-independent, prokaryotes, chorismate (+ polyprenyl-PP) => ubiquinol (module M00989, partly present)]
1. Chorismate <=> 4-Hydroxybenzoate. Reaction R01302 (DBX26_14730), as in step 1 of module M00117.
